One subsystem of AGORA2 Enterococcus faecalis ERV41, a genome-scale metabolic model of Enterococcus faecalis ERV41, version 2.01: 8 reactions and 9 genes.

- N(omega)-(L-Arginino)succinate <-> L-arginine + Fumarate in the cytosol. Argininosuccinate Lyase (EC 4.3.2.1), encoded by 1134791.3.1883_25.peg.
- N-acetyl-L-aspartate(2-) + Water -> Acetate + L-aspartate in the cytosol. N-Acetyl-L-Aspartate Amidohydrolase (EC 3.5.1.15), encoded by HMPREF1334_RS14635.
- L-aspartate + proton <-> L-alanine + Carbon dioxide in the cytosol. L-aspartate 4-carboxy-lyase (L-alanine-forming) (EC 4.1.1.12), encoded by 1134791.3.2575.peg.
- L-alanine + glyoxylate -> Glycine + Pyruvate in the cytosol. Alanine glyoxylate aminotransferase (irreversible) (EC 2.6.1.44), encoded by HMPREF1334_RS07410 and HMPREF1334_RS07410.
- L-alanine <-> D-alanine in the cytosol. Alanine Racemase (EC 5.1.1.1), encoded by 1134791.3.536.peg.
- 2 D-alanine + ATP -> ADP + D-Alanyl-D-alanine + proton + hydrogenphosphate in the cytosol. D-alanine--D-alanine ligase (EC 6.3.2.4), no gene assigned.
- 2-Oxoglutarate + L-aspartate <-> L-glutamate + Oxaloacetate in the cytosol. Aspartate Transaminase (EC 2.6.1.1), encoded by 1134791.3.1893.peg or 1134791.3.2885.peg or 1134791.3.37.peg.
- L-asparagine + Water -> L-aspartate + Ammonium in the cytosol. L-Asparagine Amidohydrolase / Cyanoamino Acid Metabolism / Nitrogen Metabolism Ec:3.5.1.1 Ec:3.5.1.38, encoded by 1134791.3.1773_15.peg.

Genes: HMPREF1334_RS07410, 1134791.3.536.peg, 1134791.3.1883_25.peg, 1134791.3.2575.peg, 1134791.3.1893.peg, 1134791.3.2885.peg, 1134791.3.37.peg, HMPREF1334_RS14635, 1134791.3.1773_15.peg

Subsystem: Alanine and aspartate metabolism